AGORA2 Enterococcus faecalis 7430315 3: Reactions with no subsystem
Organism: Enterococcus faecalis 7430315 3
11 reactions and 10 genes.

reaction | equation | compartment | EC | gene rule | PMID
ATPS4: ATP synthase (four protons for one ATP) | ADP [cytosol] + 4 H+ [extracellular space] + phosphate [cytosol] → ATP [cytosol] + H2O [cytosol] + 3 H+ [cytosol] | several | 3.6.3.14 | unknown gene and QA7_RS04145 and unknown gene and QA7_RS04140 and unknown gene and QA7_RS04155 and QA7_RS04150 and unknown gene and QA7_RS04135 | -
CYTBD: cytochrome oxidase bd (ubiquinol-8: 2 protons) | 2 H+ [cytosol] + 0.5 O2 [cytosol] + Ubiquinol-8 [cytosol] → H2O [cytosol] + 2 H+ [extracellular space] + Ubiquinone-8 [cytosol] | several | 1.10.3.14 | 1151206.3.540.peg or 1151206.3.541_19.peg | -
FRDO: frdo | Reduced ferredoxin + NADP+ → Oxidized ferredoxin + H+ + NADPH | cytosol | 1.18.1.2 | - | -
HYD1: hydrogenase (ubiquinone-8: 2 protons) | Hydrogen [cytosol] + 2 H+ [cytosol] + Ubiquinone-8 [cytosol] → 2 H+ [extracellular space] + Ubiquinol-8 [cytosol] | several | 1.12.99.6 | QA7_RS05770 and unknown genes | -
NADH5: NADH dehydrogenase (ubiquinone-8 ) | H+ + NADH + Ubiquinone-8 → NAD+ + Ubiquinol-8 | cytosol | 1.6.5.3 | QA7_RS10365 or QA7_RS05800 | -
CYTBD2: cytochrome oxidase bd (menaquinol-8: 2 protons) | 2 H+ [cytosol] + Menaquinol 8 [cytosol] + 0.5 O2 [cytosol] → H2O [cytosol] + 2 H+ [extracellular space] + Menaquinone 8 [cytosol] | several | 1.10.3.12 | 1151206.3.540.peg or 1151206.3.541_19.peg | -
NADH10: NADH dehydrogenase (menaquinone-8 & 0 protons) | H+ + Menaquinone 8 + NADH → Menaquinol 8 + NAD+ | cytosol | 1.6.5.3 | QA7_RS05800 or QA7_RS10365 | -
TMAOR1: Trimethylamine N-oxide reductase (menaquinol 8) | H+ + Menaquinol 8 + Trimethylamine N-oxide → H2O + Menaquinone 8 + trimethylamine | cytosol | 1.6.6.9 | - | -
bio1 | 0.0079397 10-Formyltetrahydrofolate + 0.0079397 2-Demethylmenaquinone 8 + 0.0079397 5-Methyltetrahydrofolate + 0.0079397 acyl carrier protein + 0.0018061 Peptidoglycan polymer (n subunits) + 0.0079397 Adenosylcobalamin + 0.0018061 Anteisoheptadecanoyllipoteichoic acid (n=24), linked, unsubstituted + 0.0018061 Anteisoheptadecanoyllipoteichoic acid (n=24), linked, N-acetyl-D-glucosamine + 0.0018061 Anteisoheptadecanoyllipoteichoic acid (n=24), linked, D-alanine substituted + 0.0018061 Anteisoheptadecanoyllipoteichoic acid (n=24), linked, glucose substituted + 0.26756 L-alanine + 0.0079397 S-Adenosyl-L-methionine + 0.1934 L-arginine + 0.14833 L-asparagine + 0.14833 L-aspartate + 41.2914 ATP + 0.0079397 calcium(2+) + 0.0079397 Chloride + 0.0085871 cardiolipin (tetraoctadecanoyl, n-C18:0) + 0.0085871 cardiolipin (14-methyl-hexadecanoyl, anteiso-C17) + 0.0085871 cardiolipin (15-methyl-hexadecanoyl, iso-C17) + 0.0079397 CoA + 0.0079397 Co2+ + 0.026124 CTP + 0.0079397 Cu2+ + 0.056954 L-cysteine + 0.016691 dATP + 0.010186 dCTP + 0.010186 dGTP + DNA replication + 0.016691 dTTP + 0.0079397 FAD + 0.0079397 Fe2+ + 0.0079397 Fe3+ + 0.261 L-glutamine + 0.261 L-glutamate + 0.40933 Glycine + 0.0018061 glycerol teichoic acid (n=45), linked, unsubstituted + 0.0018061 glycerol teichoic acid (n=45), linked, D-ala substituted + 0.0018061 glycerol teichoic acid (n=45), linked, glucose substituted + 0.0079397 Reduced glutathione + 0.042403 GTP + 41.257 H+ + 0.081948 L-histidine + 0.0018061 Isoheptadecanoyllipoteichoic acid (n=24), linked, unsubstituted + 0.0018061 Isoheptadecanoyllipoteichoic acid (n=24), linked, N-acetyl-D-glucosamine + 0.0018061 Isoheptadecanoyllipoteichoic acid (n=24), linked, D-alanine substituted + 0.0018061 Isoheptadecanoyllipoteichoic acid (n=24), linked, glucose substituted + 0.27043 L-isoleucine + 0.0079397 potassium + 0.34746 L-leucine + 0.3237 L-lysine + 0.1135 L-methionine + 0.0079397 magnesium + 0.0079397 Mn2+ + 0.0079397 Menaquinone 8 + 0.0079397 NAD+ + 0.0079397 NADP+ + 0.0085871 phosphatidylethanolamine (dioctadecanoyl, n-C18:0) + 0.0085871 Phosphatidylethanolamine (14-methyl-hexadecanoyl, anteiso-C17) + 0.0085871 Phosphatidylethanolamine (15-methyl-hexadecanoyl, iso-C17) + 0.0085871 Phosphatidylglycerol (dioctadecanoyl, n-C18:0) + 0.0085871 Phosphatidylglycerol (14-methyl-hexadecanoyl, anteiso-C17) + 0.0085871 Phosphatidylglycerol (15-methyl-hexadecanoyl, iso-C17) + 0.17619 L-phenylalanine + 0.0079397 Protoheme + 0.16103 L-proline + Protein biosynthesis + 0.0079397 Putrescine + 0.0079397 Pyridoxal 5-phosphate + 0.0079397 Ubiquinone-8 + 0.0079397 Riboflavin + RNA transcription + 0.21675 L-serine + 0.0079397 Siroheme + 0.0079397 sulfate + 0.0079397 Spermidine + 0.0018061 Stearoyllipoteichoic acid (n=24), linked, unsubstituted + 0.0018061 Stearoyllipoteichoic acid (n=24), linked, N-acetyl-D-glucosamine + 0.0018061 Stearoyllipoteichoic acid (n=24), linked, D-alanine substituted + 0.0018061 Stearoyllipoteichoic acid (n=24), linked, glucose substituted + 0.0018061 minor teichoic acid (acetylgalactosamine glucose phosphate, n=30) + 0.0079397 5,6,7,8-Tetrahydrofolate + 0.0079397 Thiamine diphosphate + 0.18684 L-threonine + 0.054496 L-tryptophan + 0.11104 L-tyrosine + 0.0018061 Undecaprenyl diphosphate + 0.028225 UTP + 0.30772 L-valine + 0.0079397 Zinc → 0.0072242 Peptidoglycan polymer (n-1 subunits) + 41.257 ADP + 0.0079397 apoprotein + Produced biomass + 0.0079397 Cobinamide + 0.0079397 5,6-Dimethylbenzimidazole + 45.354 H2O + 41.2491 phosphate + 0.1849 Diphosphate | cytosol | - | - | -
NADH9: NADH dehydrogenase (demethylmenaquinone-8 & 0 protons) | 2-Demethylmenaquinone 8 + H+ + NADH → 2-Demethylmenaquinol 8 + NAD+ | cytosol | 1.6.5.3 | QA7_RS10365 or QA7_RS05800 | -
TMAOR2: Trimethylamine N-oxide reductase (demethylmenaquinol 8) | 2-Demethylmenaquinol 8 + H+ + Trimethylamine N-oxide → 2-Demethylmenaquinone 8 + H2O + trimethylamine | cytosol | 1.6.6.9 | - | -

Genes: QA7_RS04145, QA7_RS04140, QA7_RS04155, QA7_RS04150, QA7_RS04135, 1151206.3.540.peg, 1151206.3.541_19.peg, QA7_RS05770, QA7_RS05800, QA7_RS10365